# phospholipid biosynthesis (CL(19:0cycv8c/19:0cycv8c/14:0/19:0cycv8c)) (PW001443)

Organism: Escherichia coli K-12 MG1655
Source: ECMDB

## Proteins
1-acyl-sn-glycerol-3-phosphate acyltransferase (plsC, b3018, P26647); Acyl carrier protein (acpP, b1094, P0A6A8); CDP-diacylglycerol--glycerol-3-phosphate 3-phosphatidyltransferase (pgsA, b1912, P0ABF8); CDP-diacylglycerol--serine O-phosphatidyltransferase (pssA, b2585, P23830); Cardiolipin synthase C (clsC, b1046, P75919); Glycerol-3-phosphate acyltransferase (plsB, b4041, P0A7A7); Glycerol-3-phosphate dehydrogenase [NAD(P)+] (gpsA, b3608, P0A6S7); Phosphatidate cytidylyltransferase (cdsA, b0175, P0ABG1); Phosphatidylserine decarboxylase proenzyme (psd, b4160, P0A8K1)

## Metabolites
CDP-DG(19:1(9Z)/18:1(9Z)); CL(19:0cycv8c/19:0cycv8c/14:0/19:0cycv8c); Carbon dioxide; Coenzyme A; Cytidine monophosphate; Cytidine triphosphate; DG(19:1(9Z)/18:1(9Z)/0:0); Dihydroxyacetone phosphate; Ethanolamine; Glycerol 3-phosphate; Hydrogen ion; L-Serine; LPA(18:1(9Z)/0:0); NADP; NADPH; Octadecenoyl-CoA (N-C18:1CoA); PE(14:0/19:iso); PG(19:0cycv8c/19:iso); PGP(18:1(9Z)/18:1(9Z)); PS(14:0/19:iso); PS(19:iso/18:1(9Z)); Pyrophosphate; Stearoyl-CoA

## Reactions of these enzymes among the pathway's metabolites
1. Dihydroxyacetone phosphate + Hydrogen Ion + NADPH => NADP + Glycerol 3-phosphate; enzyme: Glycerol-3-phosphate dehydrogenase [NAD(P)+] (gpsA)
2. DG(19:1(9Z)/18:1(9Z)/0:0) + Hydrogen Ion + Cytidine triphosphate => Pyrophosphate + CDP-DG(19:1(9Z)/18:1(9Z)); enzyme: Phosphatidate cytidylyltransferase (cdsA)
3. CDP-DG(19:1(9Z)/18:1(9Z)) + Glycerol 3-phosphate => Hydrogen Ion + Cytidine monophosphate + PGP(18:1(9Z)/18:1(9Z)); enzyme: CDP-diacylglycerol--glycerol-3-phosphate 3-phosphatidyltransferase (pgsA)